One subsystem of AA4 (Toepfer-Lab/C7-maize-syncom), a genome-scale metabolic model of an organism or community that the file does not name: 97 reactions and 92 genes.
The model file names no subsystems; reactions are grouped by the subsystem or pathway that their identifiers have in BiGG, VMH, KEGG or MetaCyc, so a group may be only a fragment of its pathway.

1. Arsenate reductase, EC 1.20.4.1
   Arsenate + 2 Reduced glutathione + 2 H+ -> Arsenite + Oxidized glutathione + H2O  (cytosol)
   Genes: WP_014171122.1 or WP_020884877.1
   MetaNetX MNXR96113

2. Calcium (Ca+2) transport out via proton antiport (periplasm)
   Calcium [cytosol] + H+ [periplasm] -> Calcium [periplasm] + H+ [cytosol]
   Genes: WP_020882349.1
   MetaNetX MNXR96437

3. Calcium / sodium antiporter (1:1)
   Calcium [cytosol] + Sodium [periplasm] <-> Calcium [periplasm] + Sodium [cytosol]
   Genes: WP_020883528.1
   Rhea 29255, 29256; MetaNetX MNXR96460

4. Cuprous Oxidase (Cu+1), EC 1.16.3
   4 Cu+ + 4 H+ + O2 -> 4 Copper + 2 H2O  (periplasm)
   Genes: WP_032679633.1
   Rhea 30083, 30084; MetaNetX MNXR96948

5. Copper transport in via permease (no H+)
   Copper [periplasm] -> Copper [cytosol]
   Genes: WP_020883635.1
   Rhea 28703, 28704; MetaNetX MNXR96951

6. Copper (Cu+2) ABC transporter (periplasm), EC 3.6.3.4
   ATP [cytosol] + Copper [cytosol] + H2O [cytosol] -> ADP [cytosol] + Copper [periplasm] + H+ [cytosol] + Phosphate [cytosol]
   Genes: WP_079231605.1
   Rhea 10376, 10377; MetaNetX MNXR96950

7. Cyanide sulfurtransferase (periplasmic), EC 2.8.1.1
   Hydrogen cyanide + Thiosulfate -> H+ + Sulfite + Thiocyanate  (periplasm)
   Genes: WP_032681220.1
   Rhea 16881, 16882; KEGG R01931; MetaNetX MNXR138187

8. 23dhbsz3  Fe III import
   2-3-dihydroxybenzoylserine trimer-Fe-III [extracellular space] + H+ [periplasm] -> 2-3-dihydroxybenzoylserine trimer-Fe-III [periplasm] + H+ [cytosol]
   Genes: (WP_014171610.1 and WP_014171611.1 and WP_025203933.1) or (WP_014171610.1 and WP_014171611.1 and WP_025203933.1 and WP_047357082.1) or (WP_014171610.1 and WP_014171611.1 and WP_025203933.1 and WP_050737104.1)
   MetaNetX MNXR97373

9. 23dhbsz3 Fe III transport via ABC system periplasm
   ATP [cytosol] + 2-3-dihydroxybenzoylserine trimer-Fe-III [periplasm] + H2O [cytosol] -> ADP [cytosol] + 2-3-dihydroxybenzoylserine trimer-Fe-III [cytosol] + H+ [cytosol] + Phosphate [cytosol]
   Genes: WP_020885031.1 and WP_025204698.1 and WP_079231293.1 and WP_126488434.1
   MetaNetX MNXR97371

10. Fe(III)-(2,3-dihydroxybenzoylserine)3 reductase via NADPH
   2 2-3-dihydroxybenzoylserine trimer-Fe-III + Nicotinamide adenine dinucleotide phosphate - reduced -> 2 2-3-dihydroxybenzoylserine trimer + 2 Fe2+ + 3 H+ + Nicotinamide adenine dinucleotide phosphate  (cytosol)
   Genes: WP_079231660.1

11. 23DHBS polymer hydrolase
   2-3-dihydroxybenzoylserine trimer + H2O -> 2-3-dihydroxybenzoylserine dimer + 2,3-dihydroxybenzoylserine + H+  (cytosol)
   Genes: WP_079232010.1
   MetaNetX MNXR97376

12. 23DHBS polymer hydrolase
   2-3-dihydroxybenzoylserine dimer + H2O -> 2 2,3-dihydroxybenzoylserine + H+  (cytosol)
   Genes: WP_079232010.1
   MetaNetX MNXR97375

13. Iron (Fe+2) transport out via proton antiport (periplasm)
   Fe2+ [cytosol] + H+ [periplasm] -> Fe2+ [periplasm] + H+ [cytosol]
   Genes: WP_020883958.1
   Rhea 29439, 29440; MetaNetX MNXR99506

14. Iron (II) transport via ABC system (periplasm)
   ATP [cytosol] + Fe2+ [periplasm] + H2O [cytosol] -> ADP [cytosol] + Fe2+ [cytosol] + H+ [cytosol] + Phosphate [cytosol]
   Genes: WP_014170508.1 or WP_014171212.1 or WP_014171967.1
   MetaNetX MNXR99504

15. Iron (II) transport in via proton symport (periplasm)
   Fe2+ [periplasm] + H+ [periplasm] -> Fe2+ [cytosol] + H+ [cytosol]
   Genes: WP_020883097.1
   Rhea 29579, 29580; MetaNetX MNXR99501

16. Iron (+2) transport in via permease (no H+)
   Fe2+ [periplasm] -> Fe2+ [cytosol]
   Genes: WP_020883635.1
   Rhea 28486, 28487; MetaNetX MNXR99505

17. Ferroxidase, EC 1.16.3.1
   4 Fe2+ + 4 H+ + O2 -> 4 Iron (Fe3+) + 2 H2O  (periplasm)
   Genes: WP_014171902.1 or WP_032679633.1
   Rhea 11148, 11149; KEGG R00078; MetaNetX MNXR99561

18. Iron (III) transport via ABC system (periplasm to cytoplasm), EC 3.6.3.30
   ATP [cytosol] + Iron (Fe3+) [periplasm] + H2O [cytosol] -> ADP [cytosol] + Iron (Fe3+) [cytosol] + H+ [cytosol] + Phosphate [cytosol]
   Genes: WP_049023251.1 or WP_079231699.1
   Rhea 12332, 12333; MetaNetX MNXR99525

19. Fe3dhbzs3 Fe III reduction and offloading
   Flavin adenine dinucleotide reduced + 2 2-3-dihydroxybenzoylserine trimer-Fe-III -> 2 2-3-dihydroxybenzoylserine trimer + Flavin adenine dinucleotide oxidized + 2 Fe2+ + 4 H+  (cytosol)
   Genes: WP_079232010.1
   MetaNetX MNXR99539

20. Fe3dhbzs3 Fe III reduction and offloading
   2 2-3-dihydroxybenzoylserine trimer-Fe-III + Reduced FMN -> 2 2-3-dihydroxybenzoylserine trimer + 2 Fe2+ + FMN C17H19N4O9P + 4 H+  (cytosol)
   Genes: WP_079232010.1
   MetaNetX MNXR99540

21. Fe3dhbzs3 Fe III reduction and offloading
   2 2-3-dihydroxybenzoylserine trimer-Fe-III + Reduced riboflavin -> 2 2-3-dihydroxybenzoylserine trimer + 2 Fe2+ + 4 H+ + Riboflavin C17H20N4O6  (cytosol)
   Genes: WP_079232010.1
   MetaNetX MNXR99541

22. FMNH2-dependent monooxygenase, EC 1.14.14.5
   Reduced FMN + Isethionic acid + O2 -> FMN C17H19N4O9P + Glycolaldehyde + H2O + H+ + Sulfite  (cytosol)
   Genes: WP_079231206.1
   Rhea 29715, 29716; MetaNetX MNXR99485

23. FMNH2-dependent monooxygenase (methanesulfonate), EC 1.14.14.34, 1.14.14.5
   Reduced FMN + Methanesulfonate + O2 -> Formaldehyde + FMN C17H19N4O9P + H2O + H+ + Sulfite  (cytosol)
   Genes: WP_079231206.1
   Rhea 29307, 29308; KEGG R10206; MetaNetX MNXR99487

24. FMNH2-dependent monooxygenase (ethanesulfonate)
   Ethanesulfonate + Reduced FMN + O2 -> Acetaldehyde + FMN C17H19N4O9P + H2O + H+ + Sulfite  (cytosol)
   Genes: WP_079231206.1
   Rhea 29727, 29728; MetaNetX MNXR99489

25. FMNH2-dependent monooxygenase (butanesulfonate), EC 1.14.14.5
   Butanesulfonate + Reduced FMN + O2 -> Butanal + FMN C17H19N4O9P + H2O + H+ + Sulfite  (cytosol)
   Genes: WP_079231206.1
   MetaNetX MNXR99491

26. FMNH2-dependent monooxygenase (sulfoacetate)
   Reduced FMN + O2 + Sulfoacetate -> FMN C17H19N4O9P + Glyoxylate + H2O + H+ + Sulfite  (cytosol)
   Genes: WP_079231206.1
   Rhea 29311, 29312; MetaNetX MNXR99495

27. Ferric-dicitrate reductase via nadph
   2 Fe(III)dicitrate + Nicotinamide adenine dinucleotide phosphate - reduced -> 4 Citrate + 2 Fe2+ + H+ + Nicotinamide adenine dinucleotide phosphate  (cytosol)
   Genes: WP_079231660.1

28. Iron transport from ferric-dicitrate via ABC system (periplasm)
   ATP [cytosol] + Fe(III)dicitrate [periplasm] + H2O [cytosol] -> ADP [cytosol] + 2 Citrate [cytosol] + Iron (Fe3+) [cytosol] + H+ [cytosol] + Phosphate [cytosol]
   Genes: WP_049023123.1 or WP_079231006.1
   MetaNetX MNXR99508

29. Ferric 2,3-dihydroxybenzoylserine transport via ABC system (periplasm)
   ATP [cytosol] + Ferric 2,3-dihydroxybenzoylserine [periplasm] + H2O [cytosol] -> ADP [cytosol] + Ferric 2,3-dihydroxybenzoylserine [cytosol] + H+ [cytosol] + Phosphate [cytosol]
   Genes: WP_020885031.1 and WP_025204698.1 and WP_079231293.1 and WP_126488434.1
   MetaNetX MNXR99511

30. Release of Fe(III) from ferric 2,3-dihydroxybenzoylserine
   Ferric 2,3-dihydroxybenzoylserine -> 2,3-dihydroxybenzoylserine + Iron (Fe3+)  (cytosol)
   MetaNetX MNXR99510

31. Fe-enterobactin transport via ABC system (periplasm), EC 3.6.3.34
   ATP [cytosol] + Fe-enterobactin [periplasm] + H2O [cytosol] -> ADP [cytosol] + Fe-enterobactin [cytosol] + H+ [cytosol] + Phosphate [cytosol]
   Genes: WP_020885031.1 and WP_025204698.1 and WP_079231293.1 and WP_126488434.1
   MetaNetX MNXR99546

32. Enterochelin Esterase (Fe containing)
   Fe-enterobactin + 3 H2O -> 3 2,3-dihydroxybenzoylserine + Iron (Fe3+) + 2 H+  (cytosol)
   Genes: WP_079232010.1
   Rhea 30111, 30112; MetaNetX MNXR97935

33. Enterochelin Esterase (Fe containing)
   Fe-enterobactin + H2O + H+ -> 2-3-dihydroxybenzoylserine trimer-Fe-III  (cytosol)
   Genes: WP_079232010.1

34. Fe-enterobactin reduction (Fe(III)-unloading)
   Flavin adenine dinucleotide reduced + 2 Fe-enterobactin -> 2 Enterochelin + Flavin adenine dinucleotide oxidized + 2 Fe2+ + 2 H+  (cytosol)
   Genes: WP_079232010.1
   MetaNetX MNXR99543

35. Enterochelin Esterase, EC 3.1.1
   Enterochelin + 3 H2O -> 3 2,3-dihydroxybenzoylserine + 2 H+  (cytosol)
   Genes: WP_079232010.1
   Rhea 28018, 28019; MetaNetX MNXR97934

36. Enterobactin hydrolase
   Enterochelin + H2O -> 2-3-dihydroxybenzoylserine trimer  (cytosol)
   Genes: WP_079232010.1
   MetaNetX MNXR97938

37. Fe-enterobactin reduction (Fe(III)-unloading)
   2 Fe-enterobactin + Reduced FMN -> 2 Enterochelin + 2 Fe2+ + FMN C17H19N4O9P + 2 H+  (cytosol)
   Genes: WP_079232010.1
   MetaNetX MNXR99544

38. Fe-enterobactin reduction (Fe(III)-unloading)
   2 Fe-enterobactin + Reduced riboflavin -> 2 Enterochelin + 2 Fe2+ + 2 H+ + Riboflavin C17H20N4O6  (cytosol)
   Genes: WP_079232010.1
   MetaNetX MNXR99545

39. Fe-enterobactin reduction via nadph
   2 Fe-enterobactin + Nicotinamide adenine dinucleotide phosphate - reduced -> 2 Enterochelin + 2 Fe2+ + H+ + Nicotinamide adenine dinucleotide phosphate  (cytosol)
   Genes: WP_079231660.1

40. Enterochelin transport (secretion periplasm)
   Enterochelin [periplasm] + H+ [periplasm] -> Enterochelin [extracellular space] + H+ [cytosol]
   Genes: WP_020883637.1
   MetaNetX MNXR99548

41. Ferroxamine transport via ABC system (periplasm)
   ATP [cytosol] + Generic ferrioxamine-Fe-III [periplasm] + H2O [cytosol] -> ADP [cytosol] + Generic ferrioxamine-Fe-III [cytosol] + H+ [cytosol] + Phosphate [cytosol]
   Genes: WP_049023123.1 or WP_079231006.1 or (WP_014168686.1 and WP_020882606.1 and WP_079231397.1)
   MetaNetX MNXR143100

42. Ferroxamine reductase
   Flavin adenine dinucleotide reduced + 2 Generic ferrioxamine-Fe-III -> Flavin adenine dinucleotide oxidized + 2 Fe2+ + 2 Ferroxamine minus Fe(3) + 2 H+  (cytosol)
   Genes: WP_014172106.1 or WP_078774304.1
   MetaNetX MNXR143097

43. Ferroxamine (minus Fe3) secretion (to periplasm)
   Ferroxamine minus Fe(3) [cytosol] + H+ [periplasm] -> Ferroxamine minus Fe(3) [periplasm] + H+ [cytosol]
   MetaNetX MNXR99555

44. Ferroxamine (minus Fe3) secretion (to extracellular)
   Ferroxamine minus Fe(3) [periplasm] + H+ [periplasm] -> Ferroxamine minus Fe(3) [extracellular space] + H+ [cytosol]
   MetaNetX MNXR99554

45. Ferroxamine reductase
   2 Generic ferrioxamine-Fe-III + Reduced FMN -> 2 Fe2+ + 2 Ferroxamine minus Fe(3) + FMN C17H19N4O9P + 2 H+  (cytosol)
   Genes: WP_014172106.1 or WP_078774304.1
   MetaNetX MNXR143098

46. Ferroxamine reductase
   2 Generic ferrioxamine-Fe-III + Reduced riboflavin -> 2 Fe2+ + 2 Ferroxamine minus Fe(3) + 2 H+ + Riboflavin C17H20N4O6  (cytosol)
   Genes: WP_014172106.1 or WP_078774304.1
   MetaNetX MNXR143099

47. Mercury (Hg+2) ABC transporter (periplasm)
   ATP [cytosol] + H2O [cytosol] + Mercury charged 2 [cytosol] -> ADP [cytosol] + H+ [cytosol] + Mercury charged 2 [periplasm] + Phosphate [cytosol]
   Genes: WP_079231605.1
   MetaNetX MNXR100623

48. Mercury (Hg+2) transport out via proton antiport (periplasm)
   H+ [periplasm] + Mercury charged 2 [cytosol] -> H+ [cytosol] + Mercury charged 2 [periplasm]
   Genes: WP_020883958.1
   MetaNetX MNXR100624

49. Magnesium (+2) transport in via diffusion
   Magnesium [periplasm] -> Magnesium [cytosol]
   Genes: WP_020882881.1 or WP_020883169.1
   Rhea 29827, 29828; MetaNetX MNXR101507

50. Magnesium (Mg+2) ABC transporter (ubtake, periplasm), EC 3.6.3.2
   ATP [cytosol] + H2O [cytosol] + Magnesium [periplasm] -> ADP [cytosol] + H+ [cytosol] + Magnesium [cytosol] + Phosphate [cytosol]
   Genes: WP_020884727.1 or WP_020885394.1
   Rhea 10260, 10261; MetaNetX MNXR101505

51. Molybdate transport via ABC system (periplasm), EC 3.6.3.29
   ATP [cytosol] + H2O [cytosol] + Molybdate [periplasm] -> ADP [cytosol] + H+ [cytosol] + Molybdate [cytosol] + Phosphate [cytosol]
   Genes: WP_032681219.1 or WP_049023251.1 or (WP_020884947.1 and WP_079231260.1) or (WP_020884947.1 and WP_079231259.1 and WP_079231260.1) or (WP_014171090.1 and WP_014171093.1 and WP_020883084.1 and WP_020883085.1) or (WP_014171090.1 and WP_020883084.1 and WP_020883085.1 and WP_079231568.1)
   Rhea 22020, 22021; MetaNetX MNXR101689

52. Nitrious oxide transport (diffusion)
   Nitrous oxide [periplasm] <-> Nitrous oxide [cytosol]
   Genes: none (spontaneous)
   MetaNetX MNXR101797

53. Sodium proton antiporter (H:NA is 1.5) (periplasm)
   3 H+ [periplasm] + 2 Sodium [cytosol] -> 3 H+ [cytosol] + 2 Sodium [periplasm]
   Genes: WP_020883438.1
   Rhea 29247, 29248; MetaNetX MNXR101914

54. Sodium proton antiporter (H:NA is 2) (periplasm)
   2 H+ [periplasm] + Sodium [cytosol] -> 2 H+ [cytosol] + Sodium [periplasm]
   Genes: WP_014168571.1
   Rhea 29251, 29252; MetaNetX MNXR101915

55. Sodium transport out via proton antiport (cytoplasm to periplasm)
   H+ [periplasm] + Sodium [cytosol] -> H+ [cytosol] + Sodium [periplasm]
   Genes: WP_014169295.1 or WP_020882349.1 or WP_020882737.1
   Rhea 29419, 29420; MetaNetX MNXR101803

56. Ammonia reversible transport (periplasm)
   Ammonium [periplasm] <-> Ammonium [cytosol]
   Genes: WP_020885201.1 (can also be spontaneous)
   Rhea 28747, 28748; MetaNetX MNXR101950

57. O2 transport via diffusion (periplasm)
   O2 [periplasm] <-> O2 [cytosol]
   Genes: none (spontaneous)
   MetaNetX MNXR102090

58. Phosphate reversible transport via symport (periplasm)
   H+ [periplasm] + Phosphate [periplasm] -> H+ [cytosol] + Phosphate [cytosol]
   Genes: WP_025202815.1
   Rhea 29939, 29940; MetaNetX MNXR102872

59. Phosphate export via facillated diffusion (periplasm)
   Phosphate [cytosol] -> Phosphate [periplasm]
   Genes: WP_020882860.1

60. Phosphate transport via ABC system (uptake, periplasm), EC 3.6.3.27
   ATP [cytosol] + H2O [cytosol] + Phosphate [periplasm] -> ADP [cytosol] + H+ [cytosol] + 2 Phosphate [cytosol]
   Genes: WP_014172287.1 and WP_014172288.1 and WP_014172289.1 and WP_014172291.1
   Rhea 24440, 24441; MetaNetX MNXR102870

61. Salmochelin s2 Fe III sequestration
   Iron (Fe3+) + Salmochelin-S2 -> Salmochelin-S2-Fe-III  (extracellular space)
   Genes: none (spontaneous)
   MetaNetX MNXR104248

62. Salmochelin S4 Fe III transport via ABC system periplasm
   ATP [cytosol] + H2O [cytosol] + Salmochelin-S4-Fe-III [periplasm] -> ADP [cytosol] + H+ [cytosol] + Phosphate [cytosol] + Salmochelin-S4-Fe-III [cytosol]
   Genes: WP_020885031.1 and WP_025204698.1 and WP_079231293.1 and WP_126488434.1
   MetaNetX MNXR104256

63. Salmochelin S4 Fe III reduction Fe III unloading
   Reduced riboflavin + 2 Salmochelin-S4-Fe-III -> 2 Fe2+ + 4 H+ + Riboflavin C17H20N4O6 + 2 Salmochelin-S4  (cytosol)
   MetaNetX MNXR104255

64. Salmochelin S4 transport secretion periplasm
   H+ [periplasm] + Salmochelin-S4 [periplasm] -> H+ [cytosol] + Salmochelin-S4 [extracellular space]
   MetaNetX MNXR104261

65. Selenite transport via diffusion, cytosol
   Selenite [extracellular space] <-> Selenite [cytosol]
   Rhea 34891, 34892; MetaNetX MNXR104325

66. Selenatenate transport via ABC system (periplasm)
   ATP [cytosol] + H2O [cytosol] + Selenate [periplasm] -> ADP [cytosol] + H+ [cytosol] + Phosphate [cytosol] + Selenate [cytosol]
   Genes: WP_020885172.1 or WP_068794566.1 or (WP_014171090.1 and WP_014171093.1 and WP_020883084.1 and WP_020883085.1) or (WP_014171090.1 and WP_020883084.1 and WP_020883085.1 and WP_079231568.1)

67. Selenate reductase
   Menaquinol 8 + Selenate -> H2O + Menaquinone 8 + Selenite  (cytosol)
   Genes: (WP_014169373.1 and WP_079231095.1) or (WP_079231094.1 and WP_079231095.1) or (WP_014169373.1 and WP_079231094.1 and WP_079231095.1)
   Rhea 34939, 34940; MetaNetX MNXR104323

68. Selenate transport via proton symport (periplasm)
   2 H+ [periplasm] + Selenate [periplasm] -> 2 H+ [cytosol] + Selenate [cytosol]
   Genes: WP_014171090.1 and WP_014171093.1 and WP_020883084.1 and WP_020883085.1
   MetaNetX MNXR104328

69. Selenite ABC transporter (periplasm)
   ATP [cytosol] + H2O [cytosol] + Selenite [periplasm] -> ADP [cytosol] + H+ [cytosol] + Phosphate [cytosol] + Selenite [cytosol]
   Genes: (WP_014171090.1 and WP_014171093.1 and WP_020883084.1 and WP_020883085.1) or (WP_014171090.1 and WP_020883084.1 and WP_020883085.1 and WP_079231568.1)

70. Selenite transport via proton symport (periplasm)
   H+ [periplasm] + Selenite [periplasm] -> H+ [cytosol] + Selenite [cytosol]
   Genes: WP_014171090.1 and WP_014171093.1 and WP_020883084.1 and WP_020883085.1
   MetaNetX MNXR104445

71. Sulfate transport in via proton symport (periplasm to cytoplasm)
   H+ [periplasm] + Sulfate [periplasm] -> H+ [cytosol] + Sulfate [cytosol]
   Genes: WP_014171085.1 or WP_079230886.1
   Rhea 28574, 28575; MetaNetX MNXR104466

72. Sulfate transport via ABC system (periplasm), EC 3.6.3.25
   ATP [cytosol] + H2O [cytosol] + Sulfate [periplasm] -> ADP [cytosol] + H+ [cytosol] + Phosphate [cytosol] + Sulfate [cytosol]
   Genes: WP_020885172.1 or WP_032681219.1 or WP_049023251.1 or (WP_020884947.1 and WP_079231260.1) or (WP_020884947.1 and WP_079231259.1 and WP_079231260.1) or (WP_014171090.1 and WP_014171093.1 and WP_020883084.1 and WP_020883085.1) or (WP_014171090.1 and WP_020883084.1 and WP_020883085.1 and WP_079231568.1)
   Rhea 10192, 10193; MetaNetX MNXR104655

73. Thiosulfate transport via ABC system (periplasm), EC 3.6.3.25
   ATP [cytosol] + H2O [cytosol] + Thiosulfate [periplasm] -> ADP [cytosol] + H+ [cytosol] + Phosphate [cytosol] + Thiosulfate [cytosol]
   Genes: WP_020885172.1 or WP_032681219.1 or WP_049023251.1 or (WP_014171090.1 and WP_014171093.1 and WP_020883084.1 and WP_020883085.1) or (WP_014171090.1 and WP_020883084.1 and WP_020883085.1 and WP_079231568.1)
   Rhea 29871, 29872; MetaNetX MNXR104964

74. Cadmium (Cd+2) ABC transporter (periplasm), EC 3.6.3.3, 3.6.3.46
   ATP [cytosol] + Cadmium [cytosol] + H2O [cytosol] -> ADP [cytosol] + Cadmium [periplasm] + H+ [cytosol] + Phosphate [cytosol]
   Genes: WP_079231605.1
   Rhea 12132, 12133; MetaNetX MNXR96495

75. Cadmium (+2) transport in via permease (no H+)
   Cadmium [periplasm] -> Cadmium [cytosol]
   Genes: WP_020883635.1
   Rhea 28707, 28708; MetaNetX MNXR96499

76. Cadmium (Cd+2) transport out via proton antiport (periplasm)
   Cadmium [cytosol] + H+ [periplasm] -> Cadmium [periplasm] + H+ [cytosol]
   Genes: WP_020883958.1 or WP_020884956.1
   Rhea 28739, 28740; MetaNetX MNXR96497

77. Chloride transport out via proton antiport (2:1) (periplasm)
   2 Chloride [cytosol] + H+ [periplasm] -> 2 Chloride [periplasm] + H+ [cytosol]
   Genes: WP_079231101.1 or WP_079231395.1
   Rhea 29567, 29568; MetaNetX MNXR96796

78. Chloride ion transport in via diffusion (periplasm)
   Chloride [periplasm] -> Chloride [cytosol]
   Genes: WP_079231101.1

79. Cobalt (Co+2) ABC transporter (periplasm)
   ATP [cytosol] + Co2+ [cytosol] + H2O [cytosol] -> ADP [cytosol] + Co2+ [periplasm] + H+ [cytosol] + Phosphate [cytosol]
   Genes: WP_079231605.1
   Rhea 32779, 32780; MetaNetX MNXR96819

80. Cobalt transport in via permease (no H+)
   Co2+ [periplasm] -> Co2+ [cytosol]
   Genes: WP_020882881.1 or WP_020883635.1
   Rhea 28578, 28579; MetaNetX MNXR96821

81. Cobalt (Co+2) transport out via proton antiport (periplasm)
   Co2+ [cytosol] + H+ [periplasm] -> Co2+ [periplasm] + H+ [cytosol]
   Genes: WP_020883958.1 or WP_020884956.1
   MetaNetX MNXR96820

82. Potassium ABC transporter (periplasm), EC 3.6.3.10, 3.6.3.12
   ATP [cytosol] + H2O [cytosol] + Potassium [periplasm] -> ADP [cytosol] + H+ [cytosol] + Potassium [cytosol] + Phosphate [cytosol]
   Genes: WP_014169157.1 or WP_079231273.1 or (WP_014169157.1 and WP_020884973.1) or (WP_014169157.1 and WP_015386886.1 and WP_020884973.1) or (WP_014169157.1 and WP_020884973.1 and WP_020884974.1)
   Rhea 16777, 16778; MetaNetX MNXR100657

83. Potassium transport out via proton antiport (periplasm)
   H+ [periplasm] + Potassium [cytosol] -> H+ [cytosol] + Potassium [periplasm]
   Genes: WP_014169295.1 or WP_014170573.1 or WP_020882349.1 or WP_020882558.1 or WP_020882737.1 or WP_047744113.1 or WP_079231624.1
   Rhea 29467, 29468; MetaNetX MNXR100939

84. Potassium transport in via proton symport (periplasm)
   H+ [periplasm] + Potassium [periplasm] -> H+ [cytosol] + Potassium [cytosol]
   Genes: WP_014171891.1 or WP_014172271.1 or (WP_014170350.1 and WP_014171891.1) or (WP_014171891.1 and WP_025202793.1) or (WP_014170350.1 and WP_014171619.1 and WP_014171891.1) or (WP_014170350.1 and WP_014171891.1 and WP_025202793.1)
   Rhea 28490, 28491; MetaNetX MNXR100951

85. Manganese (Mn+2) transport out via proton antiport (periplasm)
   H+ [periplasm] + Manganese [cytosol] -> H+ [cytosol] + Manganese [periplasm]
   Genes: WP_020883958.1 or WP_020884956.1
   MetaNetX MNXR101669

86. Manganese transport in via permease (no H+)
   Manganese [periplasm] -> Manganese [cytosol]
   Genes: WP_020883635.1
   Rhea 28699, 28700; MetaNetX MNXR101670

87. Manganese Mn2 transport via ABC system periplasm, EC 3.6.3.35
   ATP [cytosol] + H2O [cytosol] + Manganese [periplasm] -> ADP [cytosol] + H+ [cytosol] + Manganese [cytosol] + Phosphate [cytosol]
   Genes: WP_025203389.1
   Rhea 17365, 17366; MetaNetX MNXR101680

88. Nickle (Ni+2) ABC transporter (periplasm), EC 3.6.3.24
   ATP [cytosol] + H2O [cytosol] + Nickel [cytosol] -> ADP [cytosol] + H+ [cytosol] + Nickel [periplasm] + Phosphate [cytosol]
   Genes: WP_079231605.1
   Rhea 15557, 15558; MetaNetX MNXR101955

89. Nickel (+2) transport in via permease (no H+)
   Nickel [periplasm] -> Nickel [cytosol]
   Genes: WP_020882881.1 or WP_032680413.1
   Rhea 29831, 29832; MetaNetX MNXR101958

90. Nickle (Ni+2) transport out via proton antiport (periplasm)
   H+ [periplasm] + Nickel [cytosol] -> H+ [cytosol] + Nickel [periplasm]
   Genes: WP_020883958.1 or WP_020884956.1
   MetaNetX MNXR101956

91. Nickel transport via ABC system (uptake, periplasm), EC 3.6.3.24
   ATP [cytosol] + H2O [cytosol] + Nickel [periplasm] -> ADP [cytosol] + H+ [cytosol] + Nickel [cytosol] + Phosphate [cytosol]
   Genes: WP_020885394.1
   Rhea 15557, 15558; MetaNetX MNXR101959

92. Nitrite transport in via proton symport, reversible (periplasm)
   H+ [periplasm] + Nitrite [periplasm] -> H+ [cytosol] + Nitrite [cytosol]
   Genes: WP_020882361.1
   MetaNetX MNXR101984

93. Nitrate transport in via nitrite antiport (periplasm)
   Nitrite [cytosol] + Nitrate [periplasm] -> Nitrite [periplasm] + Nitrate [cytosol]
   Genes: WP_020882361.1 or WP_020884052.1
   Rhea 28743, 28744; MetaNetX MNXR101995

94. Zinc (Zn+2) ABC transporter, efflux (periplasm), EC 3.6.3.5
   ATP [cytosol] + H2O [cytosol] + Zinc [cytosol] -> ADP [cytosol] + H+ [cytosol] + Phosphate [cytosol] + Zinc [periplasm]
   Genes: WP_079231605.1
   Rhea 20621, 20622; MetaNetX MNXR105277

95. Zinc transport in via permease (no H+)
   Zinc [periplasm] -> Zinc [cytosol]
   Genes: WP_020883635.1
   Rhea 29351, 29352; MetaNetX MNXR105280

96. Zinc (Zn+2) transport out via proton antiport (periplasm)
   H+ [periplasm] + Zinc [cytosol] -> H+ [cytosol] + Zinc [periplasm]
   Genes: WP_020883958.1 or WP_020884956.1
   Rhea 28839, 28840; MetaNetX MNXR105278

97. Zinc (Zn+2) transport via ABC system (periplasm), EC 3.6.3.5
   ATP [cytosol] + H2O [cytosol] + Zinc [periplasm] -> ADP [cytosol] + H+ [cytosol] + Phosphate [cytosol] + Zinc [cytosol]
   Genes: (WP_025203849.1 and WP_032680775.1) or (WP_032680775.1 and WP_049023805.1) or (WP_032680775.1 and WP_079230846.1) or (WP_025203849.1 and WP_032680775.1 and WP_079230846.1)
   Rhea 29795, 29796; MetaNetX MNXR105281

Subsystem: Inorganic Ion Transport and Metabolism